One subsystem of 163_or_mb1_mdr_rdr_dp_mb2_lib_bz_fix (JorgeAEP/JorgeEspejel_MasterThesis), a genome-scale metabolic model of an organism or community that the file does not name: 155 reactions and 17 genes.
The model file names no subsystems; reactions are grouped by the subsystem or pathway that their identifiers have in BiGG, VMH, KEGG or MetaCyc, so a group may be only a fragment of its pathway.

reaction | equation | compartment | EC | gene rule | PMID
3R 3 Hydroxypentanoyl CoA reductase | 3-Hydroxypentoyl-CoA + NADP+ -> 3 Oxopentanoyl CoA + H+ + NADPH | cytosol | - | PLDIME_04090 | -
3 Oxopentanoyl CoA thiolase | 3 Oxopentanoyl CoA + CoA -> Acetyl-CoA + Propanoyl-CoA | cytosol | - | PLDIME_04091 | -
Fatty acid synthase  n C80   lumped reaction | Acetyl-CoA + 8 H+ + 3 Malonyl CoA + 6 NADPH -> 3 CO2 + 4 CoA + 2 H2O + 6 NADP+ + Octanoate (n-C8:0) | cytosol | 2.3.1.85 | PLDIME_01463 and PLDIME_04159 | -
Fatty acid synthase  n C100 | 3 H+ + Malonyl CoA + 2 NADPH + Octanoate (n-C8:0) -> CO2 + CoA + Decanoate (n-C10:0) + H2O + 2 NADP+ | cytosol | 2.3.1.85 | PLDIME_01463 and PLDIME_04159 | -
Fatty acid synthase  n C120 | Decanoate (n-C10:0) + 3 H+ + Malonyl CoA + 2 NADPH -> CO2 + CoA + Dodecanoate (n-C12:0) + H2O + 2 NADP+ | cytosol | 2.3.1.85 | PLDIME_01463 and PLDIME_04159 | -
Fatty acid synthase  n C140 | Dodecanoate (n-C12:0) + 3 H+ + Malonyl CoA + 2 NADPH -> CO2 + CoA + H2O + 2 NADP+ + Tetradecanoate (n-C14:0) | cytosol | 2.3.1.85 | PLDIME_01463 and PLDIME_04159 | -
Fatty acid oxidation (tetradecanoate) | ATP + 7 CoA + 6 FAD + 6 H2O + 6 NAD+ + Tetradecanoate (n-C14:0) -> 7 Acetyl-CoA + AMP + 6 FADH2 + 6 H+ + 6 NADH + Diphosphate | cytosol | - | PLDIME_00395 | -
Fatty acid synthase  n C160 | 3 H+ + Malonyl CoA + 2 NADPH + Tetradecanoate (n-C14:0) -> CO2 + CoA + H2O + Hexadecanoate (n-C16:0) + 2 NADP+ | cytosol | 2.3.1.85 | PLDIME_01463 and PLDIME_04159 | -
Fatty acid oxidation (n-C16:0) | ATP + 8 CoA + 7 FAD + 7 H2O + Hexadecanoate (n-C16:0) + 7 NAD+ -> 8 Acetyl-CoA + AMP + 7 FADH2 + 7 H+ + 7 NADH + Diphosphate | cytosol | - | PLDIME_00395 | -
Fatty acid synthase  n C180 | 3 H+ + Hexadecanoate (n-C16:0) + Malonyl CoA + 2 NADPH -> CO2 + CoA + H2O + 2 NADP+ + Octadecanoate (n-C18:0) | cytosol | 2.3.1.85 | PLDIME_01463 and PLDIME_04159 | -
Fatty acid oxidation (octadecanoate) | ATP + 9 CoA + 8 FAD + 8 H2O + 8 NAD+ + Octadecanoate (n-C18:0) -> 9 Acetyl-CoA + AMP + 8 FADH2 + 8 H+ + 8 NADH + Diphosphate | cytosol | - | PLDIME_00395 | -
Fatty acid synthase  n C181 | 4 H+ + Hexadecanoate (n-C16:0) + Malonyl CoA + 3 NADPH + O2 -> CO2 + CoA + 3 H2O + 3 NADP+ + Octadecenoate (n-C18:1) | cytosol | - | PLDIME_01463 and PLDIME_04159 | -
FAO10 | ATP + 9 CoA + 7 FAD + 8 H2O + 8 NAD+ + Octadecenoate (n-C18:1) -> 9 Acetyl-CoA + AMP + 7 FADH2 + 8 H+ + 8 NADH + Diphosphate | cytosol | - | PLDIME_00395 | -
Fatty acid synthase  n C161 | 4 H+ + Malonyl CoA + 3 NADPH + O2 + Tetradecanoate (n-C14:0) -> CO2 + CoA + 3 H2O + Hexadecenoate (n-C16:1) + 3 NADP+ | cytosol | - | PLDIME_01463 and PLDIME_04159 | -
FAO11 | ATP + 8 CoA + 6 FAD + 7 H2O + Hexadecenoate (n-C16:1) + 7 NAD+ -> 8 Acetyl-CoA + AMP + 6 FADH2 + 7 H+ + 7 NADH + Diphosphate | cytosol | - | PLDIME_00395 | -
Long-Chain-Fatty-Acid Coenzyme A Ligase | ATP + CoA + Dodecanoate (n-C12:0) -> AMP + Dodecanoyl-CoA (n-C12:0CoA) + Diphosphate | cytosol | - | PLDIME_03577 or PLDIME_03578 | -
Acyl CoA dehydrogenase  acyl CoA dehydrogenase  oleicyl CoA   C181d9 | FAD + Octadecenoyl-CoA (n-C18:1CoA) <-> FADH2 + Trans cis octadeca 2 9 dienoyl CoA | cytosol | - | PLDIME_03769 | -
3 hydroxyacyl CoA dehydratase  3 hydroxy  9Z  octadecenyl CoA | S 3 hydroxy 9Z octadecenyl CoA <-> H2O + Trans cis octadeca 2 9 dienoyl CoA | cytosol | - | PLDIME_04090 or PLDIME_05373 | -
3 hydroxyacyl CoA dehydratase  3 hydroxy  11Z  octadecenyl CoA | 3 hydroxy 11Z octadecenyl CoA <-> H2O + Trans cis octadeca 2 11 dienoyl CoA | cytosol | - | PLDIME_04090 or PLDIME_05373 | -
Acyl CoA dehydrogenase  vaccenyl CoA | FAD + Vaccenyl coenzyme A <-> FADH2 + Trans cis octadeca 2 11 dienoyl CoA | cytosol | - | PLDIME_03769 | -
3 hydroxyacyl CoA dehydratase  3 hydroxy  9Z  hexadecenyl CoA | S 3 hydroxy 9Z hexadecenyl CoA <-> H2O + (E)-hexadec-2-enoyl-CoA | cytosol | - | PLDIME_04090 or PLDIME_05373 | -
Acyl CoA dehydrogenase  cis hexadec 9 enoyl CoA | FAD + Hexadecenoyl-CoA (n-C16:1CoA) <-> FADH2 + (E)-hexadec-2-enoyl-CoA | cytosol | - | PLDIME_03769 | -
3 hydroxyacyl CoA dehydratase  3 hydroxy  7Z  tetradecenyl CoA | S 3 hydroxy 7Z tetradecenyl CoA <-> H2O + Trans cis tetradeca 2 7 dienoyl CoA | cytosol | - | PLDIME_04090 or PLDIME_05373 | -
Acyl CoA dehydrogenase  cis tetradec 7 enoyl CoA | FAD + Tetradecenoyl-CoA (n-C14:1CoA) <-> FADH2 + Trans cis tetradeca 2 7 dienoyl CoA | cytosol | - | PLDIME_03769 | -
3 hydroxyacyl CoA dehydratase  3 hydroxy  5Z  dodedecenyl CoA | S 3 hydroxy 5Z dodedecenyl CoA <-> Trans cis dodedeca 2 5 dienoyl CoA + H2O | cytosol | - | PLDIME_04090 or PLDIME_05373 | -
Acyl CoA dehydrogenase  cis dodedec 5 enoyl CoA  C121d5 | FAD + Cis dodedec 5 enoyl CoA <-> FADH2 + Trans cis dodedeca 2 5 dienoyl CoA | cytosol | - | PLDIME_03769 | -
3 hydroxyacyl CoA dehydratase  3 hydroxy  7Z  hexadecenyl CoA | S 3 hydroxy 7Z hexadecenyl CoA <-> H2O + Trans cis hexadeca 2 7 dienoyl CoA | cytosol | - | PLDIME_04090 or PLDIME_05373 | -
Acyl CoA dehydrogenase  cis hexadec 7 enoyl CoA | FAD + Cis hexadec 7 enoyl CoA <-> FADH2 + Trans cis hexadeca 2 7 dienoyl CoA | cytosol | - | PLDIME_03769 | -
3 hydroxyacyl CoA dehydratase  3 hydroxy  5Z  tetradecenyl CoA | 3-hydroxy-(5Z)-dodecenoyl-CoA <-> H2O + Trans cis tetradeca 2 5 dienoyl CoA | cytosol | - | PLDIME_04090 or PLDIME_05373 | -
Acyl CoA dehydrogenase  cis tetradec 5 enoyl CoA | FAD + Cis tetradec 5 enoyl CoATetradecenoyl CoA n C141d5CoA <-> FADH2 + Trans cis tetradeca 2 5 dienoyl CoA | cytosol | - | PLDIME_03769 | -
3 hydroxyacyl CoA dehydratase  3 hydroxy  6Z  octadecenyl CoA | S 3 hydroxy 6Z octadecenyl CoA <-> H2O + Trans cis octadeca 2 6 dienoyl CoA | cytosol | - | PLDIME_04090 or PLDIME_05373 | -
Acyl CoA dehydrogenase  petroselenyl CoA | FAD + Petroselenic coenzyme A <-> FADH2 + Trans cis octadeca 2 6 dienoyl CoA | cytosol | - | PLDIME_03769 | -
3 hydroxyacyl CoA dehydratase  3 hydroxy  4Z  hexadecenyl CoA | S 3 hydroxy 4Z hexadecenyl CoA <-> H2O + Trans cis hexadeca 2 4 dienoyl CoA | cytosol | - | PLDIME_04090 or PLDIME_05373 | -
Acyl CoA dehydrogenase  cis hexadec 4 enoyl CoA | FAD + Cis hexadec 4 enoyl CoA <-> FADH2 + Trans cis hexadeca 2 4 dienoyl CoA | cytosol | - | PLDIME_03769 | -
3 hydroxyacyl CoA dehydratase  3 hydroxy  9Z 12Z  octadec dienyl CoA | S 3 hydroxy 9Z 12Z octadecedienyl CoA <-> H2O + Trans cis cis octadeca 2 9 12 trienoyl CoA | cytosol | - | PLDIME_04090 or PLDIME_05373 | -
Acyl CoA dehydrogenase  linoleic coenzyme A | FAD + Linoleic coenzyme A <-> FADH2 + Trans cis cis octadeca 2 9 12 trienoyl CoA | cytosol | - | PLDIME_03769 | -
3 hydroxyacyl CoA dehydratase  3 hydroxy  7Z 10Z  hexadec dienyl CoA | 3-hydroxy-(7Z,10Z)-hexadecadienoyl-CoA <-> H2O + Trans cis cis hexadeca 2 7 10 trienoyl CoA | cytosol | - | PLDIME_04090 or PLDIME_05373 | -
Acyl CoA dehydrogenase  cis cis hexadec 7 10 dienoyl CoA | FAD + Cis cis hexadec 7 10 dienoyl CoA <-> FADH2 + Trans cis cis hexadeca 2 7 10 trienoyl CoA | cytosol | - | PLDIME_03769 | -
3 hydroxyacyl CoA dehydratase  3 hydroxy  5Z 8Z  tetradec dienyl CoA | S 3 hydroxy 5Z 8Z tetradecedienyl CoA <-> H2O + Trans cis cis tetradec 2 5 8 trienoyl CoA | cytosol | - | PLDIME_04090 or PLDIME_05373 | -
Acyl CoA dehydrogenase  cis cis tetradec 5 8 dienoyl CoA | FAD + Cis cis tetradec 5 8 dienoyl CoA <-> FADH2 + Trans cis cis tetradec 2 5 8 trienoyl CoA | cytosol | - | PLDIME_03769 | -
3 hydroxyacyl CoA dehydratase  3 hydroxy  6Z  dodedecenyl CoA | S 3 hydroxy 6Z dodedecenyl CoA <-> Trans cis dodedec 2 6 dienoyl CoA + H2O | cytosol | - | PLDIME_04090 or PLDIME_05373 | -
3 hydroxyacyl CoA dehydratase  3 hydroxy  4Z  decenyl CoA | 3 Hydroxy 4Z decenoyl CoA <-> 2 trans 4 cis decadienoyl CoA + H2O | cytosol | - | PLDIME_04090 or PLDIME_05373 | -
2 4 dienoyl CoA reductase | 2 trans 4 cis decadienoyl CoA + H+ + NADPH -> Trans-Dec-2-enoyl-CoA + NADP+ | cytosol | - | PLDIME_00201 | -
Acyl CoA dehydrogenase  4 cis decenoyl CoA | FAD + 4 cis decenoyl CoA <-> FADH2 + 2 trans 4 cis decadienoyl CoA | cytosol | - | PLDIME_03769 | -
Fatty acid  CoA ligase  tetradecenoate | ATP + CoA + Tetradecenoate (n-C14:1) -> AMP + Diphosphate + Tetradecenoyl-CoA (n-C14:1CoA) | cytosol | 6.2.1.3 | PLDIME_03577 or PLDIME_03578 | -
Fatty acid CoA ligase  octadecenoate transport via vectoral Co A coupling | ATP [cytosol] + CoA [cytosol] + H+ [periplasm] + Vaccenic acid [periplasm] -> AMP [cytosol] + H+ [cytosol] + Diphosphate [cytosol] + Vaccenyl coenzyme A [cytosol] | several | - | PLDIME_03577 or PLDIME_03578 or PLDIME_05377 | -
Palmitoyl Coenzyme A Hydrolase | H2O + Vaccenyl coenzyme A -> CoA + H+ + Vaccenic acid | cytosol | - | PLDIME_02992 | -
Fatty acid CoA ligase  petroselenic acid transport via vectoral Co A coupling | ATP [cytosol] + CoA [cytosol] + H+ [periplasm] + Petroselaidic acid [periplasm] -> AMP [cytosol] + H+ [cytosol] + Diphosphate [cytosol] + Petroselenic coenzyme A [cytosol] | several | - | PLDIME_03577 or PLDIME_03578 or PLDIME_05377 | -
Fatty acid CoA ligase  linoleic acid transport via vectoral Co A coupling | ATP [cytosol] + CoA [cytosol] + H+ [periplasm] + Linoleic acid (all cis C18:2) n-6 [periplasm] -> AMP [cytosol] + H+ [cytosol] + Linoleic coenzyme A [cytosol] + Diphosphate [cytosol] | several | - | PLDIME_03577 or PLDIME_03578 or PLDIME_05377 | -
Linoleoyl-CoA hydrolase (18:2(9Z,12Z)) | H2O + Linoleic coenzyme A -> CoA + H+ + Linoleic acid (all cis C18:2) n-6 | cytosol | 3.1.2.2 | PLDIME_02992 | -
Fatty acid  CoA ligase  hexanoate | ATP + CoA + Hexanoate (n-C6:0) -> AMP + Hexanoyl-CoA (n-C6:0CoA) + Diphosphate | cytosol | - | PLDIME_03577 or PLDIME_03578 | -
Fatty acid  CoA ligase  heptanoate transport via vectoral Co A coupling | ATP [cytosol] + CoA [cytosol] + H+ [periplasm] + Heptanoate [periplasm] -> AMP [cytosol] + H+ [cytosol] + Heptanoyl-COA [cytosol] + Diphosphate [cytosol] | several | - | PLDIME_03577 or PLDIME_03578 or PLDIME_05377 | -
Acyl CoA dehydrogenase  heptanoyl CoA | FAD + Heptanoyl-COA <-> FADH2 + Hep 2 enoyl CoA | cytosol | - | PLDIME_03769 | -
3 hydroxyacyl CoA dehydratase  3 hydroxyheptanoyl CoA | H2O + Hep 2 enoyl CoA <-> 3 Hydroxyheptanoyl CoA | cytosol | - | PLDIME_04090 or PLDIME_05373 | -
3 hydroxyacyl CoA dehydrogenase   3 oxoheptaryl CoA | 3 Hydroxyheptanoyl CoA + NAD+ -> 3 oxoheptanoyl CoA + H+ + NADH | cytosol | - | PLDIME_04090 or PLDIME_05376 | -
Acetyl CoA C acyltransferase  3 oxoheptaryl CoA | 3 oxoheptanoyl CoA + CoA -> Acetyl-CoA + Pentanoyl-CoA | cytosol | - | PLDIME_04091 or PLDIME_05375 | -
Fatty acid CoA thioesterase  pentanoate | H2O + Pentanoyl-CoA -> CoA + H+ + Pentanoate | cytosol | - | PLDIME_02992 | -
Fatty acid  CoA ligase  pentanoate | ATP + CoA + Pentanoate -> AMP + Diphosphate + Pentanoyl-CoA | cytosol | - | PLDIME_03577 or PLDIME_03578 | -
Fatty acid CoA thioesterase  heptanoate | H2O + Heptanoyl-COA -> CoA + H+ + Heptanoate | cytosol | - | PLDIME_02992 | -
Acyl-CoA synthetase (7:0) | ATP + CoA + Heptanoate -> AMP + Heptanoyl-COA + Diphosphate | cytosol | - | PLDIME_03577 or PLDIME_03578 | -
Fatty acid  CoA ligase  nonanoic acid transport via vectoral Co A coupling | ATP [cytosol] + CoA [cytosol] + H+ [periplasm] + Nonanoate [periplasm] -> AMP [cytosol] + H+ [cytosol] + Nonanoyl CoA [cytosol] + Diphosphate [cytosol] | several | - | PLDIME_03577 or PLDIME_03578 or PLDIME_05377 | -
Acyl CoA dehydrogenase  nonanoyl CoA | FAD + Nonanoyl CoA <-> FADH2 + Nona 2 enoyl CoA | cytosol | - | PLDIME_03769 | -
3 hydroxyacyl CoA dehydratase  3 hydroxynonanoyl CoA | H2O + Nona 2 enoyl CoA <-> 3 Hydroxynonanoyl CoA | cytosol | - | PLDIME_04090 or PLDIME_05373 | -
3 hydroxyacyl CoA dehydrogenase  3 oxononaryl CoA | 3 Hydroxynonanoyl CoA + NAD+ -> 3 Oxononanoyl CoA + H+ + NADH | cytosol | - | PLDIME_04090 or PLDIME_05376 | -
Acetyl CoA C acyltransferase  3 oxononaryl CoA | 3 Oxononanoyl CoA + CoA -> Acetyl-CoA + Heptanoyl-COA | cytosol | - | PLDIME_04091 or PLDIME_05375 | -
Fatty acid CoA thioesterase  nonanoate | H2O + Nonanoyl CoA -> CoA + H+ + Nonanoate | cytosol | - | PLDIME_02992 | -
Fatty acid  CoA ligase  nonanoic acid | ATP + CoA + Nonanoate -> AMP + Nonanoyl CoA + Diphosphate | cytosol | - | PLDIME_03577 or PLDIME_03578 | -
Fatty acid  CoA ligase  Phenyl decanoate transport via vectoral Co A coupling | ATP [cytosol] + CoA [cytosol] + H+ [periplasm] + 10 Phenyldecanoic acid [periplasm] -> AMP [cytosol] + H+ [cytosol] + Phenyl Decanoyl CoA Phe C100CoA [cytosol] + Diphosphate [cytosol] | several | - | PLDIME_03577 or PLDIME_03578 or PLDIME_05377 | -
Acyl CoA dehydrogenase  Phenyldecanoyl CoA | FAD + Phenyl Decanoyl CoA Phe C100CoA <-> FADH2 + Phenyl deca 2 enoyl CoA | cytosol | - | PLDIME_02724 or PLDIME_03769 | -
3 hydroxyacyl CoA dehydratase  3 hydroxyphenyldecanoyl CoA | H2O + Phenyl deca 2 enoyl CoA <-> 3 Hydroxyphenyldecanoyl CoA | cytosol | - | PLDIME_04090 or PLDIME_05373 | -
3 hydroxyacyl CoA dehydrogenase  3 oxophenydecanoyl CoA | 3 Hydroxyphenyldecanoyl CoA + NAD+ -> 3 Oxophenyldecanoyl CoA + H+ + NADH | cytosol | - | PLDIME_04090 | -
Acetyl CoA C acyltransferase  3 oxophenyldecanoyl CoA | 3 Oxophenyldecanoyl CoA + CoA -> Acetyl-CoA + Phenyl Octanoyl CoA Phe C80CoA | cytosol | - | PLDIME_04091 | -
Acyl CoA dehydrogenase  Phenyloctanoyl CoA | FAD + Phenyl Octanoyl CoA Phe C80CoA <-> FADH2 + Phenyl octa 2 enoyl CoA | cytosol | - | PLDIME_02724 or PLDIME_03769 | -
3 hydroxyacyl CoA dehydratase  3 hydroxyphenyloctanoyl CoA | H2O + Phenyl octa 2 enoyl CoA <-> 3 Hydroxyphenyloctanoyl CoA | cytosol | - | PLDIME_04090 or PLDIME_05373 | -
3 hydroxyacyl CoA dehydrogenase  3 oxophenyoctanoyl CoA | 3 Hydroxyphenyloctanoyl CoA + NAD+ -> 3 Oxophenyloctanoyl CoA + H+ + NADH | cytosol | - | PLDIME_04090 | -
Acetyl CoA C acyltransferase  3 oxophenyloctanoyl CoA | 3 Oxophenyloctanoyl CoA + CoA -> Acetyl-CoA + Phenyl Hexanoyl CoA Phe C160CoA | cytosol | - | PLDIME_04091 | -
Acyl CoA dehydrogenase  Phenylhexanoyl CoA | FAD + Phenyl Hexanoyl CoA Phe C160CoA <-> FADH2 + Phenyl hexa 2 enoyl CoA | cytosol | - | PLDIME_02724 or PLDIME_03769 | -
3 hydroxyacyl CoA dehydratase  3 hydroxyphenylhexanoyl CoA | H2O + Phenyl hexa 2 enoyl CoA <-> 3 Hydroxyphenylhexanoyl CoA | cytosol | - | PLDIME_04090 or PLDIME_05373 | -
3 hydroxyacyl CoA dehydrogenase  3 oxophenyhexanoyl CoA | 3 Hydroxyphenylhexanoyl CoA + NAD+ -> 3 Oxophenylhexanoyl CoA + H+ + NADH | cytosol | - | PLDIME_04090 | -
Acetyl CoA C acyltransferase  3 oxophenylhexanoyl CoA | 3 Oxophenylhexanoyl CoA + CoA -> Acetyl-CoA + 4 Phenyl butyryl CoA Phe C4CoA | cytosol | - | PLDIME_04091 | -
Acyl CoA dehydrogenase  Phenylbutyryl CoA | FAD + 4 Phenyl butyryl CoA Phe C4CoA <-> FADH2 + 4 Phenyl but 2 enoyl CoA | cytosol | - | PLDIME_02724 or PLDIME_03769 | -
3 hydroxyacyl CoA dehydratase  3 hydroxyphenylbutyryl CoA | H2O + 4 Phenyl but 2 enoyl CoA <-> 3 Hydroxyphenylbutanoyl CoA | cytosol | - | PLDIME_04090 or PLDIME_05373 | -
3 hydroxyacyl CoA dehydrogenase  3 oxophenybutyryl CoA | 3 Hydroxyphenylbutanoyl CoA + NAD+ -> 3 Oxophenylbutanoyl CoA + H+ + NADH | cytosol | - | PLDIME_04090 | -
Acetyl CoA C acyltransferase  3 oxophenylbutyryl CoA | 3 Oxophenylbutanoyl CoA + CoA -> Acetyl-CoA + Phenylacetyl-CoA | cytosol | - | PLDIME_04091 | -
Fatty acid  CoA ligase  Phenyl pentanoate transport via vectoral Co A coupling | ATP [cytosol] + CoA [cytosol] + H+ [periplasm] + 5 phenylvaleric acid [periplasm] -> AMP [cytosol] + H+ [cytosol] + Diphosphate [cytosol] + Phenyl Pentanoyl CoA Phe C50CoA [cytosol] | several | - | PLDIME_03577 or PLDIME_03578 or PLDIME_05377 | -
Acyl CoA dehydrogenase  Phenylpentanoyl CoA | FAD + Phenyl Pentanoyl CoA Phe C50CoA <-> FADH2 + Phenyl pent 2 enoyl CoA | cytosol | - | PLDIME_02724 or PLDIME_03769 | -
3 hydroxyacyl CoA dehydratase  3 hydroxyphenylpentanoyl CoA | H2O + Phenyl pent 2 enoyl CoA <-> 3 Hydroxyphenylpentanoyl CoA | cytosol | - | PLDIME_04090 or PLDIME_05373 | -
3 hydroxyacyl CoA dehydrogenase  3 oxophenypentanoyl CoA | 3 Hydroxyphenylpentanoyl CoA + NAD+ -> 3 Oxophenylpentanoyl CoA + H+ + NADH | cytosol | - | PLDIME_04090 | -
Acetyl CoA C acyltransferase  3 oxophenylpentaoyl CoA | 3 Oxophenylpentanoyl CoA + CoA -> Acetyl-CoA + 3 Phenyl propionyl CoA Phe C30 CoA | cytosol | - | PLDIME_04091 | -
Acyl CoA dehydrogenase  Phenylpropionyl CoA | FAD + 3 Phenyl propionyl CoA Phe C30 CoA <-> FADH2 + Cinnamoyl CoA | cytosol | - | PLDIME_02724 or PLDIME_03769 | -
Cinnamoyl CoA Hydrolase | Cinnamoyl CoA + H2O -> Trans-Cinnamate + CoA + H+ | cytosol | - | - | -
Fatty acid  CoA ligase  Phenyl hexanoate transport via vectoral Co A coupling | ATP [cytosol] + CoA [cytosol] + H+ [periplasm] + 6 Phenylhexanoic acid [periplasm] -> AMP [cytosol] + H+ [cytosol] + Phenyl Hexanoyl CoA Phe C160CoA [cytosol] + Diphosphate [cytosol] | several | - | PLDIME_03577 or PLDIME_03578 or PLDIME_05377 | -
Fatty acid  CoA ligase  Phenyl heptanoate transport via vectoral Co A coupling | ATP [cytosol] + CoA [cytosol] + H+ [periplasm] + 7 Phenylheptanoic acid [periplasm] -> AMP [cytosol] + H+ [cytosol] + Phenyl Heptanoyl CoA Phe C70CoA [cytosol] + Diphosphate [cytosol] | several | - | PLDIME_03577 or PLDIME_03578 or PLDIME_05377 | -
Acyl CoA dehydrogenase  Phenylheptanoyl CoA | FAD + Phenyl Heptanoyl CoA Phe C70CoA <-> FADH2 + Phenyl hepta 2 enoyl CoA | cytosol | - | PLDIME_02724 or PLDIME_03769 | -
3 hydroxyacyl CoA dehydratase  3 hydroxyphenylheptanoyl CoA | H2O + Phenyl hepta 2 enoyl CoA <-> 3 Hydroxyphenylheptanoyl CoA | cytosol | - | PLDIME_04090 or PLDIME_05373 | -
3 hydroxyacyl CoA dehydrogenase  3 oxophenyheptanoyl CoA | 3 Hydroxyphenylheptanoyl CoA + NAD+ -> 3 Oxophenylheptanoyl CoA + H+ + NADH | cytosol | - | PLDIME_04090 | -
Acetyl CoA C acyltransferase  3 oxophenylheptanoyl CoA | 3 Oxophenylheptanoyl CoA + CoA -> Acetyl-CoA + Phenyl Pentanoyl CoA Phe C50CoA | cytosol | - | PLDIME_04091 | -
Fatty acid  CoA ligase  Phenyl octanoate transport via vectoral Co A coupling | ATP [cytosol] + CoA [cytosol] + H+ [periplasm] + 8 Phenyloctanoic acid [periplasm] -> AMP [cytosol] + H+ [cytosol] + Phenyl Octanoyl CoA Phe C80CoA [cytosol] + Diphosphate [cytosol] | several | - | PLDIME_03577 or PLDIME_03578 or PLDIME_05377 | -
Fatty acid  CoA ligase  Phenyl nonanoate transport via vectoral Co A coupling | ATP [cytosol] + CoA [cytosol] + H+ [periplasm] + 9 Phenylnonanoic acid [periplasm] -> AMP [cytosol] + H+ [cytosol] + Phenyl nonanoyl CoA Phe C90CoA [cytosol] + Diphosphate [cytosol] | several | - | PLDIME_03577 or PLDIME_03578 or PLDIME_05377 | -
Acyl CoA dehydrogenase  Phenylnonanoyl CoA | FAD + Phenyl nonanoyl CoA Phe C90CoA <-> FADH2 + Phenyl nona 2 enoyl CoA | cytosol | - | PLDIME_02724 or PLDIME_03769 | -
3 hydroxyacyl CoA dehydratase  3 hydroxyphenylnonanoyl CoA | H2O + Phenyl nona 2 enoyl CoA <-> 3 Hydroxyphenylnonanoyl CoA | cytosol | - | PLDIME_04090 or PLDIME_05373 | -
3 hydroxyacyl CoA dehydrogenase  3 oxophenynonanoyl CoA | 3 Hydroxyphenylnonanoyl CoA + NAD+ -> 3 Oxophenylnonanoyl CoA + H+ + NADH | cytosol | - | PLDIME_04090 | -
Acetyl CoA C acyltransferase  3 oxophenylnonanoyl CoA | 3 Oxophenylnonanoyl CoA + CoA -> Acetyl-CoA + Phenyl Heptanoyl CoA Phe C70CoA | cytosol | - | PLDIME_04091 | -
Fatty acid  CoA ligase  6 acetylthiohexanoate transport via vectoral Co A coupling | 6 acetylthiohexanoic acid [periplasm] + ATP [cytosol] + CoA [cytosol] + H+ [periplasm] -> 6 Acetylthiohexanoyl CoA [cytosol] + AMP [cytosol] + H+ [cytosol] + Diphosphate [cytosol] | several | - | PLDIME_03577 or PLDIME_03578 or PLDIME_05377 | -
Acyl CoA dehydrogenase  6 acetylthiohexanoyl CoA | FAD + 6 Acetylthiohexanoyl CoA <-> FADH2 + 6 acetylthiohex 2 enoyl CoA | cytosol | - | PLDIME_03769 | -
3 hydroxyacyl CoA dehydratase  3 hydroxy 6 acetylthiohexanoyl CoA | 6 acetylthiohex 2 enoyl CoA + H2O <-> 3 Hydroxy 6 acetylthiohexanoyl CoA | cytosol | - | PLDIME_04090 or PLDIME_05373 | -
3 hydroxyacyl CoA dehydrogenase  3 oxo 6acetylthiohexanoyl CoA | 3 Hydroxy 6 acetylthiohexanoyl CoA + NAD+ -> 3 Oxo 6 acetylthiohexanoyl CoA + H+ + NADH | cytosol | - | PLDIME_04090 or PLDIME_05376 | -
Acetyl CoA C acyltransferase  3 oxo 6 acetylthiohexanoyl CoA | 3 Oxo 6 acetylthiohexanoyl CoA + CoA -> 4 Acetylthiobutanoyl CoA + Acetyl-CoA | cytosol | - | PLDIME_04091 or PLDIME_05375 | -
Acyl CoA dehydrogenase  4 acetylthiobutanoyl CoA | FAD + 4 Acetylthiobutanoyl CoA <-> FADH2 + 4 acetylthiobut 2 enoyl CoA | cytosol | - | PLDIME_03769 | -
3 hydroxyacyl CoA dehydratase  3 hydroxy 4 acetylthiobutanoyl CoA | 4 acetylthiobut 2 enoyl CoA + H2O <-> 3 Hydroxy 4 acetylthiobutanyl CoA | cytosol | - | PLDIME_04090 or PLDIME_05373 | -
3 hydroxyacyl CoA dehydrogenase  3 oxo  11Z  octadecenyl CoA | 3 hydroxy 11Z octadecenyl CoA + NAD+ -> 3 oxo 11Z octadecenyl CoA + H+ + NADH | cytosol | - | PLDIME_04090 or PLDIME_05376 | -
Acetyl CoA C acyltransferase  cis hexadec 9 enoyl CoA | 3 oxo 11Z octadecenyl CoA + CoA -> Acetyl-CoA + Hexadecenoyl-CoA (n-C16:1CoA) | cytosol | - | PLDIME_04091 or PLDIME_05375 | -
3 hydroxyacyl CoA dehydrogenase  3 oxo  9Z  hexadecenyl CoA | S 3 hydroxy 9Z hexadecenyl CoA + NAD+ -> 3 oxo 9Z hexadecenyl CoA + H+ + NADH | cytosol | - | PLDIME_04090 or PLDIME_05376 | -
Acetyl CoA C acyltransferase  cis tetradec 7 enoyl CoA | 3 oxo 9Z hexadecenyl CoA + CoA -> Acetyl-CoA + Tetradecenoyl-CoA (n-C14:1CoA) | cytosol | - | PLDIME_04091 or PLDIME_05375 | -
3 hydroxyacyl CoA dehydrogenase  3 oxo  7Z  tetradecenyl CoA | S 3 hydroxy 7Z tetradecenyl CoA + NAD+ -> 3 oxo 7Z tetradecenyl CoA + H+ + NADH | cytosol | - | PLDIME_04090 or PLDIME_05376 | -
Acetyl CoA C acyltransferase  cis dodedec 5 enoyl CoA  C121d5 | 3 oxo 7Z tetradecenyl CoA + CoA -> Acetyl-CoA + Cis dodedec 5 enoyl CoA | cytosol | - | PLDIME_04091 or PLDIME_05375 | -
3 hydroxyacyl CoA dehydrogenase  3 oxo  5Z  dodedecenyl CoA | S 3 hydroxy 5Z dodedecenyl CoA + NAD+ -> 3 oxo 5Z dodedecenyl CoA + H+ + NADH | cytosol | - | PLDIME_04090 or PLDIME_05376 | -
Acetyl CoA C acyltransferase  cis dec 3 enoyl CoA  C101d3 | CoA + 3 oxo 5Z dodedecenyl CoA -> Acetyl-CoA + 1-decanoyl-CoA | cytosol | - | PLDIME_04091 or PLDIME_05375 | -
Decenyl coa cis trans isomerization  cis dec 3 enoyl CoA | 1-decanoyl-CoA -> Trans-Dec-2-enoyl-CoA | cytosol | - | PLDIME_04090 | -
3 hydroxyacyl CoA dehydrogenase  3 oxo  9Z  octadecenyl CoA | S 3 hydroxy 9Z octadecenyl CoA + NAD+ -> 3 oxo 9Z octadecenyl CoA + H+ + NADH | cytosol | - | PLDIME_04090 or PLDIME_05376 | -
Acetyl CoA C acyltransferase  cis hexadec 7 enoyl CoA | 3 oxo 9Z octadecenyl CoA + CoA -> Acetyl-CoA + Cis hexadec 7 enoyl CoA | cytosol | - | PLDIME_04091 or PLDIME_05375 | -
3 hydroxyacyl CoA dehydrogenase  3 oxo  7Z  hexadecenyl CoA | S 3 hydroxy 7Z hexadecenyl CoA + NAD+ -> 3 oxo 7Z hexadecenyl CoA + H+ + NADH | cytosol | - | PLDIME_04090 or PLDIME_05376 | -
Acetyl CoA C acyltransferase  cis tetradec 5 enoyl CoA | 3 oxo 7Z hexadecenyl CoA + CoA -> Acetyl-CoA + Cis tetradec 5 enoyl CoATetradecenoyl CoA n C141d5CoA | cytosol | - | PLDIME_04091 or PLDIME_05375 | -
3 hydroxyacyl CoA dehydrogenase  3 oxo  5Z  tetradecenyl CoA | 3-hydroxy-(5Z)-dodecenoyl-CoA + NAD+ -> 3 oxo 5Z tetradecenyl CoA + H+ + NADH | cytosol | - | PLDIME_04090 or PLDIME_05376 | -
Acetyl CoA C acyltransferase  cis dodedec 3 enoyl CoA  C121d3 | 3 oxo 5Z tetradecenyl CoA + CoA -> Acetyl-CoA + Cis dodedec 3 enoyl CoAdodedecenoyl CoA n C121d3CoA | cytosol | - | PLDIME_04091 or PLDIME_05375 | -
Dodecenyl coa cis trans isomerization  cis dodec 3 enoyl CoA | Cis dodedec 3 enoyl CoAdodedecenoyl CoA n C121d3CoA -> Trans-Dodec-2-enoyl-CoA | cytosol | - | PLDIME_04090 | -
3 hydroxyacyl CoA dehydrogenase  3 oxo  6Z  octadecenyl CoA | S 3 hydroxy 6Z octadecenyl CoA + NAD+ -> 3 oxo 6Z octadecenyl CoA + H+ + NADH | cytosol | - | PLDIME_04090 or PLDIME_05376 | -
Acetyl CoA C acyltransferase  cis hexadec 4 enoyl CoA | 3 oxo 6Z octadecenyl CoA + CoA -> Acetyl-CoA + Cis hexadec 4 enoyl CoA | cytosol | - | PLDIME_04091 or PLDIME_05375 | -
3 hydroxyacyl CoA dehydrogenase  3 oxo  4Z  hexadecenyl CoA | S 3 hydroxy 4Z hexadecenyl CoA + NAD+ -> 3 oxo 4Z hexadecenyl CoA + H+ + NADH | cytosol | - | PLDIME_04090 or PLDIME_05376 | -
Acetyl CoA C acyltransferase  cis tetradec 2 enoyl CoA | 3 oxo 4Z hexadecenyl CoA + CoA -> Acetyl-CoA + Cis tetradec 2 enoyl CoATetradecenoyl CoA n C141 2Z CoA | cytosol | - | PLDIME_04091 or PLDIME_05375 | -
Cis trans enoyl CoA isomerase  cis tetradec 2 enoyl CoA | Cis tetradec 2 enoyl CoATetradecenoyl CoA n C141 2Z CoA <-> Trans-Tetradec-2-enoyl-CoA | cytosol | - | - | -
3 hydroxyacyl CoA dehydrogenase  3 oxo  9Z 12Z  octadec dienyl CoA | S 3 hydroxy 9Z 12Z octadecedienyl CoA + NAD+ -> 3 oxo 9Z 12Z octadec dienyl CoA + H+ + NADH | cytosol | - | PLDIME_04090 or PLDIME_05376 | -
Acetyl CoA C acyltransferase  cis cis hexadec 7 10 dienoyl CoA | 3 oxo 9Z 12Z octadec dienyl CoA + CoA -> Acetyl-CoA + Cis cis hexadec 7 10 dienoyl CoA | cytosol | - | PLDIME_04091 or PLDIME_05375 | -
3 hydroxyacyl CoA dehydrogenase  3 oxo  7Z 10Z  hexadec dienyl CoA | 3-hydroxy-(7Z,10Z)-hexadecadienoyl-CoA + NAD+ -> 3-oxo-(7Z,10Z)-hexadecadienoyl-CoA + H+ + NADH | cytosol | - | PLDIME_04090 or PLDIME_05376 | -
Acetyl CoA C acyltransferase  cis cis tetradec 5 8 dienoyl CoA | 3-oxo-(7Z,10Z)-hexadecadienoyl-CoA + CoA -> Acetyl-CoA + Cis cis tetradec 5 8 dienoyl CoA | cytosol | - | PLDIME_04091 or PLDIME_05375 | -
3 hydroxyacyl CoA dehydrogenase  3 oxo  5Z 8Z  tetradec dienyl CoA | S 3 hydroxy 5Z 8Z tetradecedienyl CoA + NAD+ -> 3 oxo 5Z 8Z tetradec dienyl CoA + H+ + NADH | cytosol | - | PLDIME_04090 or PLDIME_05376 | -
Acetyl CoA C acyltransferase  cis cis dodedec 3 6 dienoyl CoA | 3 oxo 5Z 8Z tetradec dienyl CoA + CoA -> Acetyl-CoA + Cis cis dodedec 3 6 dienoyl CoA | cytosol | - | PLDIME_04091 or PLDIME_05375 | -
Cis trans isomerization  cis trans isomerization  3Z 6Z dodec dienoyl CoA | Cis cis dodedec 3 6 dienoyl CoA -> Trans cis dodedec 2 6 dienoyl CoA | cytosol | - | PLDIME_04090 | -
3 hydroxyacyl CoA dehydrogenase  3 oxo  6Z  dodedecenyl CoA | S 3 hydroxy 6Z dodedecenyl CoA + NAD+ -> 3 oxo 6Z dodedecenyl CoA + H+ + NADH | cytosol | - | PLDIME_04090 or PLDIME_05376 | -
Acetyl CoA C acyltransferase  4 cis decenoyl CoA | 3 oxo 6Z dodedecenyl CoA + CoA -> Acetyl-CoA + 4 cis decenoyl CoA | cytosol | - | PLDIME_04091 or PLDIME_05375 | -
3 hydroxyacyl CoA dehydrogenase  3 oxo  4Z  decenyl CoA | 3 Hydroxy 4Z decenoyl CoA + NAD+ -> 3 oxo 4Z decenoyl CoA + H+ + NADH | cytosol | - | PLDIME_04090 or PLDIME_05376 | -
Malonyl-CoA Decarboxylase cytoplasmic | H+ + Malonyl CoA -> Acetyl-CoA + CO2 | cytosol | 4.1.1.9 | PLDIME_01386 | -
PLCD | H2O + Phosphatidyl 1D myo inositol -> 1,2-Diacyl-sn-glycerol (dihexadecanoyl, n-C16:0) + H+ + 1D-myo-Inositol 1-phosphate | cytosol | - | - | -
Triacylglycerol lipase  extracellular hexadecanoate | H2O + Triacylglycerol hexadecanoate -> 1,2-Diacyl-sn-glycerol (dihexadecanoyl, n-C16:0) + H+ + Hexadecanoate (n-C16:0) | extracellular space | - | PLDIME_01553 | -
Diacyl sn glycerol lipase  extracellular hexadecanoate | 1,2-Diacyl-sn-glycerol (dihexadecanoyl, n-C16:0) + H2O -> 1 Acyl sn glycerol hexadecanoate + H+ + Hexadecanoate (n-C16:0) | extracellular space | - | PLDIME_01553 | -
Acylglycerol lipase  extracellular hexadecanoate | 1 Acyl sn glycerol hexadecanoate + H2O -> Glycerol + H+ + Hexadecanoate (n-C16:0) | extracellular space | - | PLDIME_01553 | -
Triacylglycerol lipase  extracellular octadecanoate | H2O + Triacylglycerol octadecanoate -> 1,2-Diacyl-sn-glycerol (dioctadecanoyl, n-C18:0) + H+ + Octadecanoate (n-C18:0) | extracellular space | - | PLDIME_01553 | -
Diacyl sn glycerol lipase  extracellular octadecanoate | 1,2-Diacyl-sn-glycerol (dioctadecanoyl, n-C18:0) + H2O -> 1 Acyl sn glycerol octadecanoate + H+ + Octadecanoate (n-C18:0) | extracellular space | - | PLDIME_01553 | -
Acylglycerol lipase  extracellular octadecanoate | 1 Acyl sn glycerol octadecanoate + H2O -> Glycerol + H+ + Octadecanoate (n-C18:0) | extracellular space | - | PLDIME_01553 | -
Triacylglycerol lipase  extracellular nC181d9 | H2O + Triacylglycerol nC181d9 -> 1 2 Diacyl sn glycerol nC181d9 + H+ + Octadecenoate (n-C18:1) | extracellular space | - | PLDIME_01553 | -
Diacyl sn glycerol lipase  extracellular nC181d9 | 1 2 Diacyl sn glycerol nC181d9 + H2O -> 1 Acyl sn glycerol nC181d9 + H+ + Octadecenoate (n-C18:1) | extracellular space | - | PLDIME_01553 | -
Acylglycerol lipase  extracellular nC181d9 | 1 Acyl sn glycerol nC181d9 + H2O -> Glycerol + H+ + Octadecenoate (n-C18:1) | extracellular space | - | PLDIME_01553 | -
Triacylglycerol lipase  extracellular nC181d9d12 | H2O + Triacylglycerol nC182d9d12 -> 1 2 Diacyl sn glycerol nC182d9d12 + H+ + Linoleic acid (all cis C18:2) n-6 | extracellular space | - | PLDIME_01553 | -
Diacyl sn glycerol lipase  extracellular nC181d9d12 | 1 2 Diacyl sn glycerol nC182d9d12 + H2O -> 1 Acyl sn glycerol nC182d9d12 + H+ + Linoleic acid (all cis C18:2) n-6 | extracellular space | - | PLDIME_01553 | -
Acylglycerol lipase  extracellular nC181d9d12 | 1 Acyl sn glycerol nC182d9d12 + H2O -> Glycerol + H+ + Linoleic acid (all cis C18:2) n-6 | extracellular space | - | PLDIME_01553 | -

Subsystem: Fatty Acid Metabolism